AGORA2 Helicobacter pylori Aklavik86: Heme synthesis
Organism: Helicobacter pylori Aklavik86
8 reactions and 8 genes.
Reactions are grouped by the subsystem they have in other AGORA2 strains.

- Fe2+ + Protoporphyrin => 2 H+ + Protoheme in the cytoplasm. Ferrochelatase, Cytosol, encoded by HPAKL86_RS05595. MetaNetX MNXR70157.
- L-Glutamate 1-semialdehyde <=> 5-Amino-4-oxopentanoate in the cytoplasm. glutamate-1-semialdehyde aminotransferase (EC 5.4.3.8), encoded by HPAKL86_RS04720. MetaNetX MNXR2422.
- 2 5-Amino-4-oxopentanoate => 2 H2O + H+ + Porphobilinogen in the cytoplasm. Porphobilinogen Synthase (EC 4.2.1.24), encoded by HPAKL86_RS06290. Rhea 24067; KEGG R00036; MetaNetX MNXR103095.
- H2O + 4 Porphobilinogen => Hydroxymethylbilane + 4 Ammonium in the cytoplasm. Hydroxymethylbilane Synthase (EC 2.5.1.61, 4.3.1.8), encoded by HPAKL86_RS02190. Rhea 13188; KEGG R00084; MetaNetX MNXR100658.
- Hydroxymethylbilane => H2O + Uroporphyrinogen III in the cytoplasm. Uroporphyrinogen-Iii Synthase (EC 4.2.1.75), encoded by HPAKL86_RS01270 or WP_015086702.1. KEGG R03165; MetaNetX MNXR105139.
- 4 H+ + Uroporphyrinogen III => 4 CO2 + Coproporphyrinogen III in the cytoplasm. Uroporphyrinogen Decarboxylase (Uroporphyrinogen Iii) (EC 4.1.1.37), encoded by HPAKL86_RS02130. KEGG R03197; MetaNetX MNXR105140.
- Coproporphyrinogen III + 2 H+ + O2 => 2 CO2 + 2 H2O + Protoporphyrinogen IX in the cytoplasm. Coproporphyrinogen Oxidase (O2 Required) (EC 1.3.3.3), encoded by HPAKL86_RS01205. Rhea 18260; KEGG R03220; MetaNetX MNXR96880.
- UroporphyrinogenI + 4 H+ => 4 CO2 + Coproporphyrinogen I in the cytoplasm. uroporphyrinogen decarboxylase (uroporphyrinogen I) (EC 4.1.1.37), encoded by HPAKL86_RS02130. MetaNetX MNXR5289.

Genes: HPAKL86_RS01205, HPAKL86_RS05595, HPAKL86_RS04720, HPAKL86_RS02190, HPAKL86_RS06290, HPAKL86_RS01270, WP_015086702.1, HPAKL86_RS02130